Transport, Outer Membrane in an organism or community that the file does not name
Subsystem of SRR9220185.asm1 (Gibbons-Lab/2021_microbiome_course_data), a genome-scale metabolic model of an organism or community that the file does not name. It holds 23 reactions.
The model file names no subsystems; reactions are grouped by the subsystem or pathway that their identifiers have in BiGG, VMH, KEGG or MetaCyc, so a group may be only a fragment of its pathway.

1. 1,4-alpha-D-glucan transport via diffusion (extracellular to periplasm) irreversible, EC 2.4.1.161
   1,4-alpha-D-glucan [extracellular space] → 1,4-alpha-D-glucan [periplasm]
   MetaNetX MNXR94694

2. 2 5 diketo D gluconate transport via diffusion  extracellular to periplasm
   2,5-diketo-D-gluconate [extracellular space] ⇌ 2,5-diketo-D-gluconate [periplasm]

3. Ketogluconate transport via diffusion  extracellular to periplasm
   2-Dehydro-D-gluconate [extracellular space] ⇌ 2-Dehydro-D-gluconate [periplasm]
   MetaNetX MNXR94791

4. 3-methylbutanoic acid transport via diffusion (extracellular to periplasm)
   3-Methylbutanoic acid [extracellular space] ⇌ 3-Methylbutanoic acid [periplasm]
   MetaNetX MNXR94918

5. Protocatechuate outher membrane transport
   3,4-Dihydroxybenzoate [extracellular space] ⇌ 3,4-Dihydroxybenzoate [periplasm]
   MetaNetX MNXR94985

6. P-aminobenzoyl glutamate transport via diffusion (extracellular to periplasm)
   4-aminobenzoyl-glutamate [extracellular space] ⇌ 4-aminobenzoyl-glutamate [periplasm]

7. 4-Hydroxybenzoate transport (extracellular)
   4-Hydroxybenzoate [extracellular space] ⇌ 4-Hydroxybenzoate [periplasm]
   MetaNetX MNXR95013

8. 4 Oxopentanoate transport via diffusion
   4 Oxopentanoate [extracellular space] ⇌ 4 Oxopentanoate [periplasm]

9. D amino valeric acid transport via diffusion  extracellular to periplasm
   5-Aminopentanoate [extracellular space] ⇌ 5-Aminopentanoate [periplasm]

10. Adenosine transport via diffusion (extracellular to periplasm)
   Adenosine [extracellular space] ⇌ Adenosine [periplasm]
   MetaNetX MNXR95460

11. Cellulose export system
   Cellulose (n=4 repeating units) [periplasm] → Cellulose (n=4 repeating units) [extracellular space]

12. Deoxyadenosine transport via diffusion (extracellular to periplasm)
   Deoxyadenosine [extracellular space] ⇌ Deoxyadenosine [periplasm]
   MetaNetX MNXR97081

13. Deoxycytidine transport via diffusion (extracellular to periplasm)
   Deoxycytidine [extracellular space] ⇌ Deoxycytidine [periplasm]
   MetaNetX MNXR97208

14. Deoxyuridine transport via diffusion (extracellular to periplasm)
   Deoxyuridine [extracellular space] ⇌ Deoxyuridine [periplasm]
   MetaNetX MNXR97819

15. Ferric-dicitrate transport via ton system (extracellular)
   Fe(III)dicitrate [extracellular space] + H+ [periplasm] → Fe(III)dicitrate [periplasm] + H+ [cytosol]
   MetaNetX MNXR99509

16. Fe-enterobactin transport via ton system (extracellular)
   Fe-enterobactin [extracellular space] + H+ [periplasm] → Fe-enterobactin [periplasm] + H+ [cytosol]
   MetaNetX MNXR99549

17. Bicarbonate transport via diffusion (extracellular to periplasm)
   Bicarbonate [extracellular space] ⇌ Bicarbonate [periplasm]
   Rhea 28695, 28696; MetaNetX MNXR100484

18. Indole 3 acetate transport  exterior
   Indole 3 acetate [periplasm] ⇌ Indole 3 acetate [extracellular space]

19. Inosine transport via diffusion (extracellular to periplasm)
   Inosine [extracellular space] ⇌ Inosine [periplasm]
   MetaNetX MNXR100849

20. MaltoseMaltotriose transport via diffusion (extracellular to periplasm) irreversible
   Maltose [extracellular space] → Maltose [periplasm]
   Rhea 33171, 33172; MetaNetX MNXR101364

21. Salmochelin S4 Fe III transport via ton system extracellular
   H+ [periplasm] + Salmochelin-S4-Fe-III [extracellular space] → H+ [cytosol] + Salmochelin-S4-Fe-III [periplasm]
   MetaNetX MNXR104258

22. Trinitrotoluene transport via diffusion  extracellular to periplasm  irreversible
   2 4 6 Trinitrotoluene [extracellular space] → 2 4 6 Trinitrotoluene [periplasm]

23. Uridine transport via diffusion (extracellular to periplasm)
   Uridine [extracellular space] ⇌ Uridine [periplasm]
   MetaNetX MNXR105165